One subsystem of Gut microbiome atlas model msp_0416, a genome-scale metabolic model of [Bacteroides] sp. CAG:709 (metagenomic species pangenome msp_0416): 73 reactions.
The model file names no subsystems; reactions are grouped by the subsystem or pathway that their identifiers have in BiGG, VMH, KEGG or MetaCyc, so a group may be only a fragment of its pathway.

1. ATP phosphohydrolase (protein-secreting), EC 3.6.1.3, 3.6.1.5, 3.6.1.8, 3.6.1.15, 3.6.3.1, 3.6.3.2, 3.6.3.3, 3.6.3.4, 3.6.3.5, 3.6.3.6, 3.6.3.7, 3.6.3.8, 3.6.3.9, 3.6.3.10, 3.6.3.11, 3.6.3.12, 3.6.3.14, 3.6.3.15, 3.6.3.16, 3.6.3.17, 3.6.3.18, 3.6.3.19, 3.6.3.20, 3.6.3.21, 3.6.3.22, 3.6.3.23, 3.6.3.24, 3.6.3.25, 3.6.3.26, 3.6.3.27, 3.6.3.28, 3.6.3.29, 3.6.3.30, 3.6.3.31, 3.6.3.32, 3.6.3.33, 3.6.3.34, 3.6.3.35, 3.6.3.36, 3.6.3.37, 3.6.3.38, 3.6.3.39, 3.6.3.40, 3.6.3.41, 3.6.3.42, 3.6.3.43, 3.6.3.44, 3.6.3.46, 3.6.3.47, 3.6.3.48, 3.6.3.49, 3.6.3.50, 3.6.3.51, 3.6.3.52, 3.6.3.53, 3.6.4.1, 3.6.4.2, 3.6.4.3, 3.6.4.4, 3.6.4.5, 3.6.4.6, 3.6.4.7, 3.6.4.8, 3.6.4.9, 3.6.4.10, 3.6.4.11, 3.6.1.-
   H2O + ATP → ADP + Phosphate + H+  (cytosol)

2. ATP pyrophosphate-lyase (cyclizing), EC 4.6.1.1
   ATP → PPi + cAMP  (cytosol)

3. Adenosine 3',5'-phosphate 5'-nucleotidohydrolase, EC 3.1.4.17
   H2O + cAMP → AMP  (cytosol)

4. ATP:AMP phosphotransferase, EC 2.7.4.3
   ATP + AMP ⇌ 2 ADP  (cytosol)

5. AMP phosphoribohydrolase, EC 3.2.2.4
   H2O + AMP ⇌ ribose-5-phosphate + Adenine  (cytosol)

6. AMP:pyrophosphate phosphoribosyltransferase, EC 2.4.2.7, 2.4.2.8
   PRPP + Adenine → PPi + AMP  (cytosol)

7. Adenine aminohydrolase, EC 3.5.4.2
   H2O + H+ + Adenine → NH3 + HYXN  (cytosol)

8. IMP:pyrophosphate phosphoribosyltransferase, EC 2.4.2.8
   PRPP + HYXN → PPi + IMP  (cytosol)

9. Inosine 5'-monophosphate phosphohydrolase, EC 3.1.3.5, 3.1.3.5
   H2O + IMP → Phosphate + H+ + Inosine  (cytosol)

10. Inosine ribohydrolase, EC 3.2.2.1, 3.2.2.2, 3.2.2.8
   H2O + Inosine ⇌ D-Ribose + HYXN  (cytosol)

11. Adenosine ribohydrolase, EC 3.2.2.1, 3.2.2.7, 3.2.2.8
   H2O + Adenosine ⇌ D-Ribose + Adenine  (cytosol)

12. Guanosine ribohydrolase, EC 3.2.2.1, 3.2.2.8
   H2O + Guanosine ⇌ D-Ribose + Guanine  (cytosol)

13. Xanthosine ribohydrolase, EC 3.2.2.1, 3.2.2.8
   H2O + Xanthosine ⇌ D-Ribose + XAN  (cytosol)

14. XMP:pyrophosphate phosphoribosyltransferase, EC 2.4.2.22, 2.4.2.8
   PRPP + XAN → PPi + XMP  (cytosol)

15. IMP:NAD+ oxidoreductase, EC 1.1.1.205
   H2O + NAD + IMP ⇌ NADH + H+ + XMP  (cytosol)

16. Xanthosine-5'-phosphate:ammonia ligase (AMP-forming), EC 6.3.4.1, 6.3.5.2
   ATP + NH3 + XMP ⇌ PPi + AMP + H+ + GMP  (cytosol)

17. ATP:(d)GMP phosphotransferase, EC 2.7.4.8
   ATP + GMP ⇌ ADP + GDP  (cytosol)

18. Guanosine 5'-monophosphate phosphohydrolase, EC 3.1.3.5, 3.1.3.5
   H2O + GMP → Phosphate + H+ + Guanosine  (cytosol)

19. guanosine:orthophosphate ribosyltransferase, EC 2.4.2.1, 2.4.2.15
   Phosphate + H+ + Guanosine ⇌ Guanine + Ribose 1-phosphate  (cytosol)

20. GMP:pyrophosphate phosphoribosyltransferase, EC 2.4.2.7, 2.4.2.8, 2.4.2.22
   PRPP + Guanine → PPi + GMP  (cytosol)

21. Deoxyguanosine:orthophosphate ribosyltransferase, EC 2.4.2.1, 2.4.2.4
   Phosphate + H+ + Deoxyguanosine ⇌ Guanine + deoxyribose-1-phosphate  (cytosol)

22. Deoxyadenosine:orthophosphate ribosyltransferase, EC 2.4.2.1, 2.4.2.4
   Phosphate + H+ + Deoxyadenosine ⇌ Adenine + deoxyribose-1-phosphate  (cytosol)

23. Adenosine:orthophosphate ribosyltransferase, EC 2.4.2.1
   Phosphate + H+ + Adenosine ⇌ Adenine + Ribose 1-phosphate  (cytosol)

24. inosine:orthophosphate ribosyltransferase, EC 2.4.2.1, 2.4.2.15
   Phosphate + H+ + Inosine ⇌ HYXN + Ribose 1-phosphate  (cytosol)

25. Deoxyinosine:orthophosphate ribosyltransferase, EC 2.4.2.1, 2.4.2.4
   Phosphate + H+ + Deoxyinosine ⇌ HYXN + deoxyribose-1-phosphate  (cytosol)

26. Xanthosine:orthophosphate ribosyltransferase, EC 2.4.2.1
   Phosphate + H+ + Xanthosine ⇌ XAN + Ribose 1-phosphate  (cytosol)

27. Xanthosine-5'-phosphate:L-glutamine amido-ligase (AMP-forming), EC 6.3.5.2
   H2O + ATP + L-Glutamine + XMP → PPi + AMP + L-Glutamate + H+ + GMP  (cytosol)

28. Xanthosine 5'-phosphate phosphohydrolase, EC 3.1.3.5, 3.1.3.5
   H2O + XMP → Phosphate + H+ + Xanthosine  (cytosol)

29. IMP 1,2-hydrolase (decyclizing), EC 3.5.4.10
   H2O + IMP ⇌ FAICAR  (cytosol)

30. IMP:L-aspartate ligase (GDP-forming), EC 6.3.4.4
   GTP + L-Aspartate + IMP ⇌ Phosphate + GDP + 2 H+ + Adenylosuccinate  (cytosol)

31. N6-(1,2-Dicarboxyethyl)AMP AMP-lyase, EC 4.3.2.2
   Adenylosuccinate ⇌ AMP + Fumarate  (cytosol)

32. 1-(5'-Phosphoribosyl)-5-amino-4-(N-succinocarboxamide)-imidazole, EC 4.3.2.2
   SAICAR ⇌ Fumarate + AICAR  (cytosol)

33. 10-Formyltetrahydrofolate:5'-phosphoribosyl-5-amino-4-, EC 2.1.2.3
   10-Formyltetrahydrofolate + AICAR → Tetrahydrofolate + FAICAR  (cytosol)

34. Adenosine 5'-monophosphate phosphohydrolase, EC 3.1.3.5, 3.1.3.5
   H2O + AMP → Phosphate + H+ + Adenosine  (cytosol)

35. ATP:adenosine 5'-phosphotransferase, EC 2.7.1.20, 2.7.1.74
   ATP + Adenosine → ADP + AMP  (cytosol)

36. Adenosine aminohydrolase, EC 3.5.4.4
   H2O + H+ + Adenosine → NH3 + Inosine  (cytosol)

37. P1,P4-Bis(5'-adenosyl) tetraphosphate nucleotidohydrolase, EC 3.6.1.17
   H2O + AppppA → ATP + AMP  (cytosol)

38. Guanosine 5'-triphosphate pyrophosphohydrolase, EC 3.6.1.8, 3.6.1.19
   H2O + GTP → PPi + GMP  (cytosol)

39. ATP:GTP 3'-pyrophosphotransferase, EC 2.7.6.5
   ATP + GTP → AMP + Guanosine 5'-triphosphate,3'-diphosphate  (cytosol)

40. Guanosine 3'-diphosphate 5'-triphosphate 5'-phosphohydrolase, EC 3.6.1.11, 3.6.1.40
   H2O + Guanosine 5'-triphosphate,3'-diphosphate → Phosphate + H+ + Guanosine 3',5'-bis(diphosphate)  (cytosol)

41. GTP:pyruvate O2-phosphotransferase, EC 2.7.1.40
   GDP + Phosphoenolpyruvate → Pyruvate + GTP  (cytosol)

42. GTP pyrophosphate-lyase (cyclizing), EC 4.6.1.1, 4.6.1.2
   GTP → PPi + cGMP  (cytosol)

43. ATP:sulfate adenylyltransferase, EC 2.7.7.4
   ATP + Sulfate + H+ → PPi + APS  (cytosol)

44. ATP:adenylylsulfate 3'-phosphotransferase, EC 2.7.1.25
   ATP + APS → ADP + 3-phosphoadenylylsulfate  (cytosol)

45. Inosine 5'-triphosphate pyrophosphohydrolase, EC 3.6.1.8, 3.6.1.19
   H2O + ITP → PPi + IMP  (cytosol)

46. ADPribose ribophosphohydrolase, EC 3.6.1.13
   H2O + ADPribose → AMP + ribose-5-phosphate  (cytosol)

47. 5-Phosphoribosylamine:pyrophosphate phosphoribosyltransferase, EC 2.4.2.14
   H2O + L-Glutamine + PRPP → PPi + L-Glutamate + 5-Phosphoribosylamine  (cytosol)

48. 5-Phospho-D-ribosylamine:glycine ligase (ADP-forming), EC 6.3.4.13
   ATP + Glycine + 5-Phosphoribosylamine → ADP + Phosphate + H+ + GAR  (cytosol)

49. 10-Formyltetrahydrofolate:5'-phosphoribosylglycinamide, EC 2.1.2.2
   10-Formyltetrahydrofolate + GAR → H+ + Tetrahydrofolate + N-Formyl-GAR  (cytosol)

50. 5'-Phosphoribosylformylglycinamide:L-glutamine amido-ligase, EC 6.3.5.3
   H2O + ATP + L-Glutamine + N-Formyl-GAR → ADP + Phosphate + L-Glutamate + H+ + 5'-Phosphoribosylformylglycinamidine  (cytosol)

51. 2-(Formamido)-N1-(5-phosphoribosyl)acetamidine cyclo-ligase, EC 6.3.3.1
   ATP + 5'-Phosphoribosylformylglycinamidine ⇌ ADP + Phosphate + H+ + AIR  (cytosol)

52. 5-amino-1-(5-phospho-D-ribosyl)imidazole:carbon-dioxide ligase, EC 6.3.4.18
   ATP + H2CO3 + AIR → ADP + Phosphate + 2 H+ + 5-phosphoribosyl-5-carboxyaminoimidazole  (cytosol)

53. P1,P4-Bis(5'-nucleosyl)-tetraphosphate nucleotidohydrolase, EC 3.6.1.17
   H2O + GppppG → GTP + GMP  (cytosol)

54. Deoxyadenosine aminohydrolase, EC 3.5.4.4
   H2O + H+ + Deoxyadenosine → NH3 + Deoxyinosine  (cytosol)

55. P1,P4-Bis(5'-nucleosyl)-tetraphosphate nucleotidohydrolase, EC 3.6.1.17
   H2O + XppppX → XMP + XTP  (cytosol)

56. XTP pyrophosphohydrolase, EC 3.6.1.19
   H2O + XTP → PPi + XMP  (cytosol)

57. 2'-Deoxyinosine-5'-triphosphate pyrophosphohydrolase, EC 3.6.1.19
   H2O + dITP → PPi + dIMP  (cytosol)

58. 2',3'-Cyclic AMP 3'-nucleotidohydrolase, EC 3.1.4.16
   H2O + 2',3'-Cyclic AMP → 3'-AMP  (cytosol)

59. 3'-Adenosine monophosphate phosphohydrolase, EC 3.1.3.6
   H2O + 3'-AMP → Phosphate + H+ + Adenosine  (cytosol)

60. 1-(5'-Phosphoribosyl)-5-amino-4-imidazolecarboxamide:pyrophosphate, EC 2.4.2.7
   PRPP + 5-Amino-4-imidazolecarboxyamide → PPi + AICAR  (cytosol)

61. 1-(5-Phosphoribosyl)-5-amino-4-carboxyimidazole:L-aspartate ligase, EC 6.3.2.6
   ATP + L-Aspartate + 5'-Phosphoribosyl-4-carboxy-5-aminoimidazole → ADP + Phosphate + 2 H+ + SAICAR  (cytosol)

62. 2',3'-Cyclic GMP 3'-nucleotidohydrolase, EC 3.1.4.16
   H2O + 2',3'-Cyclic GMP → Gp  (cytosol)

63. Guanosine 3'-phosphate phosphohydrolase, EC 3.1.3.6
   H2O + Gp → Phosphate + H+ + Guanosine  (cytosol)

64. 5-carboxyamino-1-(5-phospho-D-ribosyl)imidazole carboxymutase, EC 5.4.99.18
   5'-Phosphoribosyl-4-carboxy-5-aminoimidazole → H+ + 5-phosphoribosyl-5-carboxyaminoimidazole  (cytosol)

65. Ribonucleotide reductase: GDP, EC 1.17.4.1
   GDP + trdrd → H2O + dGDP + trdox  (cytosol)

66. dATP:pyruvate O2-phosphotransferase, EC 2.7.1.40
   Phosphoenolpyruvate + dGDP → Pyruvate + dGTP  (cytosol)

67. 2'-Deoxyguanosine 5'-triphosphate pyrophosphohydrolase, EC 3.6.1.19
   H2O + dGTP → PPi + dGMP  (cytosol)

68. 2'-Deoxyguanosine 5'-monophosphate phosphohydrolase, EC 3.1.3.5, 3.1.3.5
   H2O + dGMP → Phosphate + H+ + Deoxyguanosine  (cytosol)

69. ATP:deoxyguanosine 5'-phosphotransferase, EC 2.7.1.113
   ATP + Deoxyguanosine → ADP + dGMP  (cytosol)

70. ATP:(d)GMP phosphotransferase, EC 2.7.4.12, 2.7.4.8
   ATP + dGMP ⇌ ADP + dGDP  (cytosol)

71. Ribonucleotide reductase: GTP, EC 1.17.4.2
   GTP + trdrd → H2O + dGTP + trdox  (cytosol)

72. (S)-Ureidoglycolate:NAD+ oxidoreductase, EC 1.1.1.154
   NADH + H+ + Oxalurate → NAD + Ureidoglycolate  (cytosol)

73. (S)-Ureidoglycolate:NADP+ oxidoreductase, EC 1.1.1.154
   NADP + Ureidoglycolate ⇌ NADPH + H+ + Oxalurate  (cytosol)

Subsystem: Purine metabolism